1522315.4 (emmamglass/ProbioticsAndWomensHealth): Styrene degradation
Organism: Numidum massiliense
3 reactions and 8 genes.
The model file names no subsystems; reactions are grouped by the subsystem or pathway that their identifiers have in BiGG, VMH, KEGG or MetaCyc, so a group may be only a fragment of its pathway.
Gene identifiers with a prefix, such as mvq:MYVA_1393, appear to be sequence matches in KEGG and can belong to other species.

reaction | equation | compartment | EC | gene rule | PMID
Acrylamidase | Acrylamide + H2O => NH3 + Acrylate | cytosol | 3.5.1.4 | mvq:MYVA_1393 or baco:OXB_1528 or mmes:MMSR116_08610 or vei:Veis_0353 or lagg:B0E33_10030 or vil:CFK37_07235 | -
rxn03704 | 3-Vinylcatechol + O2 => 2-Hydroxy-6-oxoocta-2,4,7-trienoate + H+ | cytosol | 1.13.11.2 | aad:TC41_0461 | -
rxn03798 | Acetate + Lactoyl-CoA <=> Acetyl-CoA + L-Lactate | cytosol | 2.8.3.1 | vpn:A21D_01879 | -

Genes: mvq:MYVA_1393, baco:OXB_1528, mmes:MMSR116_08610, vei:Veis_0353, lagg:B0E33_10030, vil:CFK37_07235, aad:TC41_0461, vpn:A21D_01879